One subsystem of results_no_weight_file (opencobra/cobratoolbox), a genome-scale metabolic model of Escherichia coli str. K-12 substr. MG1655: 3 reactions.
The model file names no subsystems; reactions are grouped by the subsystem or pathway that their identifiers have in BiGG, VMH, KEGG or MetaCyc, so a group may be only a fragment of its pathway.

- Nicotinamide adenine dinucleotide phosphate + (R)-Pantolactone <=> H+ + Nicotinamide adenine dinucleotide phosphate - reduced + 2-Dehydropantolactone in the cytosol. (R)-Pantoyl-lactone:NADP+ oxidoreductase (B-specific), no gene assigned.
- Nicotinamide adenine dinucleotide phosphate + (R)-Pantolactone <=> H+ + Nicotinamide adenine dinucleotide phosphate - reduced + 2-Dehydropantolactone in the extracellular space. (R)-Pantoyl-lactone:NADP+ oxidoreductase (B-specific), no gene assigned.
- Nicotinamide adenine dinucleotide phosphate + (R)-Pantolactone <=> H+ + Nicotinamide adenine dinucleotide phosphate - reduced + 2-Dehydropantolactone in the periplasm. (R)-Pantoyl-lactone:NADP+ oxidoreductase (B-specific), no gene assigned.

Subsystem: phosphopantothenate biosynthesis II